A KEGG organism pathway
Organism: Burkholderia cenocepacia DWS 37E-2 (Prokaryotes > Bacteria > Betaproteobacteria > Burkholderia)
Derived from the reference map by orthology, which does not show that the pathway is active here.
Only part of this genome's gene assignments is listed here.

[Genes]
* ligA (DM40_2661): DNA ligase, NAD-dependent [K01972; EC 6.5.1.2]
* dnaB (DM40_2466): replicative DNA helicase [K02314; EC 5.6.2.3]
* dnaG (DM40_3902): DNA primase [K02316; EC 2.7.7.101]
* polA (DM40_3881): DNA polymerase I [K02335; EC 2.7.7.7]
* dnaE (DM40_2966): DNA polymerase III, alpha subunit [K02337; EC 2.7.7.7]
* dnaN (DM40_765): DNA polymerase III, beta subunit [K02338; EC 2.7.7.7]
* DM40_103: DNA polymerase III chi subunit, HolC family protein [K02339; EC 2.7.7.7]
* holA (DM40_1354): DNA polymerase III, delta subunit [K02340; EC 2.7.7.7]
* holB (DM40_2488): DNA polymerase III, delta' subunit [K02341; EC 2.7.7.7]
* DM40_1664: exonuclease, DNA polymerase III, epsilon subunit family domain protein [K02342; EC 2.7.7.7]
* dnaQ (DM40_1937): DNA polymerase III, epsilon subunit [K02342; EC 2.7.7.7]
* DM40_3354: exonuclease, DNA polymerase III, epsilon subunit family domain protein [K02342; EC 2.7.7.7]
* dnaX (DM40_2425): DNA polymerase III, subunit gamma and tau [K02343; EC 2.7.7.7]
* ssb (DM40_378): single-strand DNA-binding protein [K03111]
* DM40_1938: RNase H family protein [K03469; EC 3.1.26.4]
* DM40_2642: ribonuclease HII family protein [K03470; EC 3.1.26.4]

This pathway is DNA replication - Burkholderia cenocepacia DWS 37E-2.
KEGG pathway bcew03030
Class: Genetic Information Processing > Replication and repair
